Methionine Biosynthesis in Kineococcus radiotolerans SRS30216 = ATCC BAA-149
Subsystem of Kineococcus radiotolerans SRS30216 SEED model (ModelSEED/ProjectNotebooks), a genome-scale metabolic model of Kineococcus radiotolerans SRS30216 = ATCC BAA-149. It holds 12 reactions and 14 genes.

1. 5-methyltetrahydrofolate:NAD+ oxidoreductase (rxn04954), EC 1.5.1.20
   NAD + 5-Methyltetrahydrofolate <=> NADH + H+ + 5-10-Methylenetetrahydrofolate  (cytosol)
   Genes: (peg.3189) or (peg.4658)

2. 5-methyltetrahydrofolate:NADP+ oxidoreductase (rxn00910), EC 1.5.1.20
   NADP + 5-Methyltetrahydrofolate <=> NADPH + H+ + 5-10-Methylenetetrahydrofolate  (cytosol)
   Genes: (peg.3189) or (peg.4658)

3. S-Adenosyl-L-homocysteine hydrolase (rxn00141), EC 3.3.1.1
   H2O + S-Adenosyl-homocysteine <=> Homocysteine + Adenosine  (cytosol)
   Genes: peg.1829

4. O-Acetyl-L-homoserine acetate-lyase (adding methanethiol) (rxn06078), EC 2.5.1.49
   H2S2O3 + O-Acetyl-L-homoserine + trdrd <=> Acetate + Sulfite + Homocysteine + trdox  (cytosol)
   Genes: (peg.1378) or (peg.1759) or (peg.2875) or (peg.4353)

5. 5-Methyltetrahydropteroyltri-L-glutamate:L-homocysteine (rxn03052), EC 2.1.1.14
   Homocysteine + 5-Methyltetrahydropteroyltri-L-glutamate <=> L-Methionine + Tetrahydropteroyltri-L-glutamate  (cytosol)
   Genes: peg.3190

6. ATP:L-methione S-adenosyltransferase (rxn00126), EC 2.5.1.6
   H2O + ATP + L-Methionine => Phosphate + PPi + S-Adenosyl-L-methionine  (cytosol)
   Genes: peg.2263

7. L-Serine hydro-lyase (adding homocysteine) (rxn00953), EC 4.2.1.22
   L-Serine + Homocysteine <=> H2O + Cystathionine  (cytosol)
   Genes: peg.1076

8. O-Succinyl-L-homoserine succinate-lyase (adding cysteine) (rxn05957), EC 2.5.1.48
   H2S + O-Succinyl-L-homoserine <=> Succinate + H+ + Homocysteine  (cytosol)
   Genes: (peg.1759) or (peg.4353)

9. L-Homoserine:NADP+ oxidoreductase (rxn01302), EC 1.1.1.3
   NADP + L-Homoserine <=> NADPH + H+ + L-Aspartate4-semialdehyde  (cytosol)
   Genes: (peg.1173) or (peg.4472)

10. ATP:L-homoserine O-phosphotransferase (rxn01300), EC 2.7.1.39
   ATP + L-Homoserine <=> ADP + O-Phospho-L-homoserine  (cytosol)
   Genes: peg.1175

11. Acetyl-CoA:L-homoserine O-acetyltransferase (rxn01303), EC 2.3.1.31
   Acetyl-CoA + L-Homoserine => CoA + O-Acetyl-L-homoserine  (cytosol)
   Genes: peg.1758

12. O-Acetyl-L-homoserine acetate-lyase (adding methanethiol) (rxn00952), EC 2.5.1.49
   H2S + O-Acetyl-L-homoserine => Acetate + H+ + Homocysteine  (cytosol)
   Genes: (peg.1378) or (peg.1759) or (peg.2875) or (peg.4353)